645463.57.PATRIC.KEGGprot.bhi (csbl/cdifficile_diet_interactions): Cyanoamino acid metabolism
Organism: an organism or community that the file does not name
5 reactions and 6 genes.
The model file names no subsystems; reactions are grouped by the subsystem or pathway that their identifiers have in BiGG, VMH, KEGG or MetaCyc, so a group may be only a fragment of its pathway.
Gene identifiers with a prefix, such as hpaz:K756_11830, appear to be sequence matches in KEGG and can belong to other species.

reaction | equation | compartment | EC | gene rule | PMID
(5-Glutamyl)-peptide:amino-acid 5-glutamyltransferase | L-3-Cyanoalanine + L-Glutamate <-> gamma-Glutamyl-beta-cyanoalanine + H2O | cytosol | 2.3.2.2 | hpaz:K756_11830 or cdf:CD630_15340 | -
(R)-Prunasin beta-D-glucohydrolase | H2O + (R)-Prunasin <-> Mandelonitrile + ALPHA-D-GLUCOSE | cytosol | 3.2.1.118 | noa:BKM31_32915 or now:GBF35_11770 | -
amygdalin beta-glucosidase | (R)-Prunasin + ALPHA-D-GLUCOSE <-> (R)-Amygdalin + H2O | cytosol | 3.2.1.117 | noa:BKM31_32915 or now:GBF35_11770 | -
alpha-Aminopropiononitrile aminohydrolase | alpha-Aminopropiononitrile + 2 H2O + H+ <-> NH3 + D-Alanine | cytosol | 3.5.5.1 | cdc:CD196_2686 or lrs:PX52LOC_04805 | -
gamma-Amino-gamma-cyanobutanoate aminohydrolase | 4-Amino-4-cyanobutanoic acid + 2 H2O <-> NH3 + D-Glutamate | cytosol | 3.5.5.1 | cdc:CD196_2686 or lrs:PX52LOC_04805 | -

Genes: hpaz:K756_11830, cdf:CD630_15340, noa:BKM31_32915, now:GBF35_11770, cdc:CD196_2686, lrs:PX52LOC_04805